One subsystem of iCZ843_H_2 (abzuniga22/gem3), a genome-scale metabolic model of an organism or community that the file does not name: 4 reactions and 6 genes.
The model file names no subsystems; reactions are grouped by the subsystem or pathway that their identifiers have in BiGG, VMH, KEGG or MetaCyc, so a group may be only a fragment of its pathway.

- ATP + (R)-Glycerate → 3-Phospho-D-glycerate + ADP + H+ in the cytoplasm. Glycerate kinase (EC 2.7.1.31), encoded by augustus_masked_Scaffold_755-abinit-gene-0.7.
- 10-Formyltetrahydrofolate + H+ → H2O + 5,10-Methenyltetrahydrofolate in the glyoxysome. Methenyltetrahydrofolate cyclohydrolase (EC 1.5.1.15, 3.5.4.9), encoded by (genemark_Scaffold_33-abinit-gene-0.40) or (maker_Scaffold_1201-augustus-gene-0.50).
- H+ + Oxalate → CO2 + Formate in the mitochondrion. Oxalate decarboxylase (EC 4.1.1.2), encoded by maker_Scaffold_153-augustus-gene-0.16.
- 2-Phosphoglycolate + H2O → Glycolate + Phosphate in the glyoxysome. Phosphoglycolate phosphatase, glyoxysomal (EC 3.1.3.18), encoded by (maker_Scaffold_64-snap-gene-0.303) or (maker_Scaffold_535-snap-gene-0.64).

Genes: augustus_masked_Scaffold_755-abinit-gene-0.7, genemark_Scaffold_33-abinit-gene-0.40, maker_Scaffold_1201-augustus-gene-0.50, maker_Scaffold_153-augustus-gene-0.16, maker_Scaffold_64-snap-gene-0.303, maker_Scaffold_535-snap-gene-0.64

Subsystem: Glyoxylate Metabolism